YL58 (AGStecher/OMM12-Resource): TCA cycle I (prokaryotic)
Organism: Blautia producta
22 reactions and 6 genes.

- H2O + Acetyl-CoA + Oxaloacetate => H+ + CoA + Citrate in the cytosol. acetyl-CoA:oxaloacetate C-acetyltransferase (thioester-hydrolysing) (EC 2.3.3.3, 2.3.3.16, 2.3.3.1, 4.1.3.7), encoded by QQQ93239_1.
- Citrate <=> Isocitrate in the cytosol. citrate hydroxymutase (EC 4.2.1.3, 4.2.1.4), encoded by QQQ91502_1.
- NADP + Isocitrate => CO2 + 2-Oxoglutarate + NADPH in the cytosol. Isocitrate:NADP+ oxidoreductase (decarboxylating) (EC 1.1.1.42), encoded by QQQ93237_1.
- NADP + Isocitrate <=> H+ + NADPH + Oxalosuccinate in the cytosol. Isocitrate:NADP+ oxidoreductase (decarboxylating) (EC 1.1.1.42), encoded by QQQ93237_1.
- H+ + Oxalosuccinate => CO2 + 2-Oxoglutarate in the cytosol. oxalosuccinate carboxy-lyase (2-oxoglutarate-forming) (EC 1.1.1.42), encoded by QQQ93237_1.
- NADP + D-threo-Isocitric acid <=> H+ + NADPH + Oxalosuccinate in the cytosol. Isocitrate:NADP+ oxidoreductase (EC 1.1.1.42), encoded by QQQ93237_1.
- NADP + D-erythro-Isocitric acid <=> H+ + NADPH + Oxalosuccinate in the cytosol. Isocitrate:NADP+ oxidoreductase (EC 1.1.1.42), encoded by QQQ93237_1.
- Isocitrate <=> H2O + cis-Aconitate in the cytosol. isocitrate hydro-lyase (cis-aconitate-forming) (EC 4.2.1.3, 4.2.1.4), encoded by QQQ91502_1.
- Citrate <=> H2O + cis-Aconitate in the cytosol. citrate hydro-lyase (cis-aconitate-forming) (EC 4.2.1.3, 4.2.1.4), encoded by QQQ91502_1.
- D-threo-Isocitric acid <=> H2O + cis-Aconitate in the cytosol. isocitrate hydro-lyase (cis-aconitate-forming) (EC 4.2.1.3, 4.2.1.4), encoded by QQQ91502_1.
- D-erythro-Isocitric acid <=> H2O + cis-Aconitate in the cytosol. isocitrate hydro-lyase (cis-aconitate-forming) (EC 4.2.1.3, 4.2.1.4), encoded by QQQ91502_1.
- Citrate <=> D-threo-Isocitric acid in the cytosol. citrate hydroxymutase (EC 4.2.1.3, 4.2.1.4), encoded by QQQ91502_1.
- NADP + D-threo-Isocitric acid => CO2 + 2-Oxoglutarate + NADPH in the cytosol. Isocitrate:NADP+ oxidoreductase (decarboxylating) (EC 1.1.1.42), encoded by QQQ93237_1.
- Citrate <=> D-erythro-Isocitric acid in the cytosol. citrate hydroxymutase (EC 4.2.1.3, 4.2.1.4), encoded by QQQ91502_1.
- NADP + D-erythro-Isocitric acid => CO2 + 2-Oxoglutarate + NADPH in the cytosol. Isocitrate:NADP+ oxidoreductase (decarboxylating) (EC 1.1.1.42), encoded by QQQ93237_1.
- L-Malate <=> H2O + Fumarate in the cytosol. (S)-malate hydro-lyase (fumarate-forming) (EC 4.2.1.2), encoded by QQQ93509_1 or QQQ93956_1.
- Fumarate + Menaquinol 8 => Succinate + Menaquinone 8 in the cytosol. fumarate reductase (EC 1.3.5.1), encoded by QQQ94832_1.
- Succinate + Ubiquinone-8 => Fumarate + Ubiquinol-8 in the cytosol. fumarate reductase complex (i.e. FRD, involved in anaerobic respiration, repressed in aerobic respiration) (EC 1.3.5.1), no gene assigned.
- Fumarate + 2-Demethylmenaquinol 8 => Succinate + 2-Demethylmenaquinone 8 in the cytosol. fumarate reductase (EC 1.3.5.1), encoded by QQQ94832_1.
- Succinate + Ubiquinone-6 => Fumarate + Ubiquinol-6 in the cytosol. Succinic dehydrogenase (EC 1.3.5.1), no gene assigned.
- Fumarate [cytosol] + mql7 [extracellular space] <=> Succinate [cytosol] + Menaquinone 7 [extracellular space]. succinate dehydrogenase (menaquinol 7:0 proton) (EC 1.3.5.1), encoded by QQQ94832_1.
- Fumarate [cytosol] + methymenaquinol 7 [extracellular space] => Succinate [cytosol] + methylmenaquinone 7 [extracellular space]. succinate dehydrogenase (methylmenaquinol 7: 0proton) (EC 1.3.5.1), encoded by QQQ94832_1.